EMBL GEMs Clostridium sartagoforme AAU1: Methionine Metabolism
Organism: Clostridium sartagoforme AAU1
16 reactions and 11 genes.
The model file names no subsystems; reactions are grouped by the subsystem or pathway that their identifiers have in BiGG, VMH, KEGG or MetaCyc, so a group may be only a fragment of its pathway.

1. Homoserine O trans acetylase, EC 2.3.1.31
   Acetyl-CoA + L-Homoserine ⇌ CoA + O Acetyl L homoserine  (cytosol)
   Genes: WP_016208556.1

2. O acetylhomoserine  thiol  lyase, EC 2.5.1.49
   Hydrogen sulfide + O Acetyl L homoserine → Acetate + H+ + L-Homocysteine  (cytosol)
   Genes: WP_016205789.1

3. Cystathionine beta synthase, EC 4.2.1.22
   L-Homocysteine + L-Serine → L-Cystathionine + H2O  (cytosol)

4. Cystathionine g lyase, EC 4.4.1.1
   L-Cystathionine + H2O → 2-Oxobutanoate + L-Cysteine + Ammonium  (cytosol)
   Genes: WP_016207660.1

5. Cystathionine b-lyase, EC 4.4.1.8
   L-Cystathionine + H2O → L-Homocysteine + Ammonium + Pyruvate  (cytosol)
   Genes: WP_016207660.1 or WP_016207661.1 or WP_016208608.1

6. METS, EC 2.1.1.13
   5-Methyltetrahydrofolate + L-Homocysteine → L-Methionine + 5,6,7,8-Tetrahydrofolate  (cytosol)

7. Methionine adenosyltransferase, EC 2.5.1.6
   ATP + H2O + L-Methionine → S-Adenosyl-L-methionine + Phosphate + Diphosphate  (cytosol)
   Genes: WP_016208035.1

8. Cytosine 5 methyltransferase, EC 2.1.1.37
   S-Adenosyl-L-methionine + Cytosine ⇌ S-Adenosyl-L-homocysteine + H+ + 5-Methylcytosine  (cytosol)

9. S-adenosylhomocysteine nucleosidase, EC 3.2.2.9
   S-Adenosyl-L-homocysteine + H2O → Adenine + S-Ribosyl-L-homocysteine  (cytosol)
   Genes: WP_016206660.1 or WP_016207814.1

10. S-ribosylhomocysteine cleavage enzyme, EC 4.4.1.21
   S-Ribosyl-L-homocysteine → 4,5-dihydroxy-2,3-pentanedione + L-Homocysteine  (cytosol)
   Genes: WP_016206180.1

11. 4,5-dihydroxy-2,3-pentanedione cyclization (spontaneous)
   4,5-dihydroxy-2,3-pentanedione → H2O + 4-hydroxy-5-methyl-3(2H)-furanone  (cytosol)
   Genes: none (spontaneous)

12. Methionine oxidation (spontaneous)
   Hydrogen peroxide + L-Methionine → H2O + L-Methionine Sulfoxide  (cytosol)
   Genes: none (spontaneous)

13. L-methionine-S-oxide reductase, EC 1.8.4.14
   L-Methionine Sulfoxide + Reduced thioredoxin → H2O + L-Methionine + Oxidized thioredoxin  (cytosol)
   Genes: WP_016207812.1 or WP_016208413.1

14. Methionine oxidation 2 (spontaneous)
   Hydrogen peroxide + L-Methionine → H2O + L-methionine-R-sulfoxide  (cytosol)
   Genes: none (spontaneous)

15. L-methionine-R-sulfoxide reductase, EC 1.8.4.14
   L-methionine-R-sulfoxide + Reduced thioredoxin → H2O + L-Methionine + Oxidized thioredoxin  (cytosol)
   Genes: WP_016208413.1

16. Homoserine O-succinyltransferase, EC 2.3.1.46
   L-Homoserine + Succinyl-CoA → CoA + O-Succinyl-L-homoserine  (cytosol)
   Genes: WP_016208556.1

Genes: WP_016206660.1, WP_016207814.1, WP_016205789.1, WP_016207660.1, WP_016207661.1, WP_016208608.1, WP_016208556.1, WP_016208035.1, WP_016207812.1, WP_016208413.1, WP_016206180.1